A KEGG organism pathway
Organism: Bifidobacterium pseudolongum (Prokaryotes > Bacteria > Actinomycetota > Bifidobacterium)
The steps and any description are KEGG's general ones. This genome's genes are matched to them by orthology.

## Reaction sequence 1
(1) D-Fructose 6-phosphate + D-Glyceraldehyde 3-phosphate <=> D-Erythrose 4-phosphate + D-Xylulose 5-phosphate (R01067, EC 2.2.1.1). Catalysed by transketolase: AH67_04585.
(2) D-Erythrose 4-phosphate + D-Fructose 6-phosphate <=> Sedoheptulose 7-phosphate + D-Glyceraldehyde 3-phosphate. Sedoheptulose 7-phosphate + D-Glyceraldehyde 3-phosphate <=> D-Erythrose 4-phosphate + D-Fructose 6-phosphate (R08575, EC 2.2.1.2). Catalysed by transaldolase: AH67_04590.
(3) Sedoheptulose 7-phosphate + D-Glyceraldehyde 3-phosphate <=> D-Ribose 5-phosphate + D-Xylulose 5-phosphate (R01641, EC 2.2.1.1). Catalysed by transketolase: AH67_04585.
(4) D-Xylulose 5-phosphate <=> D-Ribulose 5-phosphate. D-Ribulose 5-phosphate <=> D-Xylulose 5-phosphate (R01529, EC 5.1.3.1). Catalysed by ribulose-phosphate 3-epimerase: AH67_04290.
(5) D-Ribulose 5-phosphate <=> D-Ribose 5-phosphate. D-Ribose 5-phosphate <=> D-Ribulose 5-phosphate (R01056, EC 5.3.1.6). Catalysed by ribose 5-phosphate isomerase A: AH67_02305.

## Reaction sequence 2
(1) Acetyl-CoA <=> Acetyl phosphate. Acetyl-CoA + Orthophosphate <=> CoA + Acetyl phosphate (R00230, EC 2.3.1.8). Catalysed by phosphate acetyltransferase: AH67_05115.
(2) Acetyl phosphate <=> Acetate. ATP + Acetate <=> ADP + Acetyl phosphate (R00315, EC 2.7.2.1). Catalysed by acetate kinase: AH67_05125.

## Reaction sequence 3 (genes listed for only part of it)
(1) beta-D-Glucose 6-phosphate <=> D-Glucono-1,5-lactone 6-phosphate. Reaction R02736 or R10907. No gene is listed for this step.
(2) D-Glucono-1,5-lactone 6-phosphate <=> 6-Phospho-D-gluconate. D-Glucono-1,5-lactone 6-phosphate + H2O <=> 6-Phospho-D-gluconate (R02035, EC 3.1.1.31). Catalysed by 6-phosphogluconolactonase: AH67_05700.
(3) 6-Phospho-D-gluconate <=> D-Ribulose 5-phosphate. 6-Phospho-D-gluconate + NADP+ <=> D-Ribulose 5-phosphate + CO2 + NADPH + H+ (R01528, EC 1.1.1.44). Catalysed by 6-phosphogluconate dehydrogenase: AH67_05705. Alternatively: 6-Phospho-D-gluconate + NAD+ <=> D-Ribulose 5-phosphate + CO2 + NADH + H+ (R10221, EC 1.1.1.343). Catalysed by 6-phosphogluconate dehydrogenase: AH67_05705.
(4) D-Ribulose 5-phosphate <=> D-Xylulose 5-phosphate. Reaction R01529 (AH67_04290), as in step 4 of reaction sequence 1.
(5) From the product of step 3: D-Ribulose 5-phosphate <=> D-Ribose 5-phosphate. Reaction R01056 (AH67_02305), as in step 5 of reaction sequence 1.
(6) D-Ribose 5-phosphate + D-Xylulose 5-phosphate <=> Sedoheptulose 7-phosphate + D-Glyceraldehyde 3-phosphate. Reaction R01641 (AH67_04585), as in step 3 of reaction sequence 1.
(7) Sedoheptulose 7-phosphate + D-Glyceraldehyde 3-phosphate <=> D-Erythrose 4-phosphate + D-Fructose 6-phosphate. Reaction R08575 (AH67_04590), as in step 2 of reaction sequence 1.
(8) D-Erythrose 4-phosphate + D-Xylulose 5-phosphate <=> D-Fructose 6-phosphate + D-Glyceraldehyde 3-phosphate. Reaction R01067 (AH67_04585), as in step 1 of reaction sequence 1.
(9) D-Fructose 6-phosphate <=> alpha-D-Glucose 6-phosphate. alpha-D-Glucose 6-phosphate <=> D-Fructose 6-phosphate (R13199, EC 5.3.1.9). Catalysed by glucose-6-phosphate isomerase: AH67_01530.
(10) alpha-D-Glucose 6-phosphate <=> beta-D-Glucose 6-phosphate (R02739, EC 5.3.1.9). Catalysed by glucose-6-phosphate isomerase: AH67_01530.

## Reaction sequence 4 (genes listed for only part of it)
(1) CO2 + D-Ribulose 1,5-bisphosphate <=> 3-Phospho-D-glycerate. Reaction R00024. No gene is listed for this step.
(2) 3-Phospho-D-glycerate <=> 3-Phospho-D-glyceroyl phosphate. ATP + 3-Phospho-D-glycerate <=> ADP + 3-Phospho-D-glyceroyl phosphate (R01512, EC 2.7.2.3). Catalysed by phosphoglycerate kinase: pgk (AH67_04630).
(3) 3-Phospho-D-glyceroyl phosphate <=> D-Glyceraldehyde 3-phosphate. D-Glyceraldehyde 3-phosphate + Orthophosphate + NAD+ <=> 3-Phospho-D-glyceroyl phosphate + NADH + H+ (R01061, EC 1.2.1.12). Catalysed by glyceraldehyde 3-phosphate dehydrogenase (phosphorylating): AH67_06350.
(4) D-Glyceraldehyde 3-phosphate <=> Glycerone phosphate (R01015, EC 5.3.1.1). Catalysed by triosephosphate isomerase (TIM): AH67_04625.
(5) D-Glyceraldehyde 3-phosphate + Glycerone phosphate <=> D-Fructose 1,6-bisphosphate. D-Fructose 1,6-bisphosphate <=> Glycerone phosphate + D-Glyceraldehyde 3-phosphate (R01068, EC 4.1.2.13). Catalysed by fructose-bisphosphate aldolase, class II: AH67_00625.
(6) D-Fructose 1,6-bisphosphate <=> D-Fructose 6-phosphate. Reaction R00762. No gene is listed for this step.
(7) D-Fructose 6-phosphate + D-Glyceraldehyde 3-phosphate <=> D-Erythrose 4-phosphate + D-Xylulose 5-phosphate. Reaction R01067 (AH67_04585), as in step 1 of reaction sequence 1.
(8) D-Erythrose 4-phosphate + Glycerone phosphate <=> Sedoheptulose 1,7-bisphosphate. Sedoheptulose 1,7-bisphosphate <=> Glycerone phosphate + D-Erythrose 4-phosphate (R01829, EC 4.1.2.13). Catalysed by fructose-bisphosphate aldolase, class II: AH67_00625.
(9) From the product of step 7: D-Erythrose 4-phosphate + D-Fructose 6-phosphate <=> Sedoheptulose 7-phosphate + D-Glyceraldehyde 3-phosphate. Reaction R08575 (AH67_04590), as in step 2 of reaction sequence 1.
(10) From the product of step 8: Sedoheptulose 1,7-bisphosphate <=> Sedoheptulose 7-phosphate. Reaction R01845. No gene is listed for this step.
(11) Sedoheptulose 7-phosphate + D-Glyceraldehyde 3-phosphate <=> D-Ribose 5-phosphate + D-Xylulose 5-phosphate. Reaction R01641 (AH67_04585), as in step 3 of reaction sequence 1.
(12) D-Ribose 5-phosphate <=> D-Ribulose 5-phosphate. Reaction R01056 (AH67_02305), as in step 5 of reaction sequence 1.
(13) From the product of step 11: D-Xylulose 5-phosphate <=> D-Ribulose 5-phosphate. Reaction R01529 (AH67_04290), as in step 4 of reaction sequence 1.
(14) D-Ribulose 5-phosphate <=> D-Ribulose 1,5-bisphosphate. Reaction R01523. No gene is listed for this step.

## Further reactions
- Acetyl-CoA <=> Malonyl-CoA. ATP + Acetyl-CoA + HCO3- <=> ADP + Orthophosphate + Malonyl-CoA (R00742, EC 6.4.1.2). Catalysed by acetyl-CoA/propionyl-CoA/long-chain acyl-CoA carboxylase, biotin carboxylase, biotin carboxyl carrier protein: AH67_01690.
- Propanoyl-CoA <=> (S)-Methylmalonyl-CoA. ATP + Propanoyl-CoA + HCO3- <=> ADP + Orthophosphate + (S)-Methylmalonyl-CoA (R01859, EC 6.4.1.3). Catalysed by propionyl-CoA carboxylase beta subunit: AH67_01695; acetyl-CoA/propionyl-CoA/long-chain acyl-CoA carboxylase, biotin carboxylase, biotin carboxyl carrier protein: AH67_01690.
- Succinate <=> Fumarate. Quinone + Succinate <=> Hydroquinone + Fumarate (R02164, EC 1.3.5.1). Catalysed by succinate dehydrogenase flavoprotein subunit: AH67_05830; succinate dehydrogenase iron-sulfur subunit: AH67_05835.
- Acetaldehyde <=> Acetyl-CoA. Acetaldehyde + CoA + NAD+ <=> Acetyl-CoA + NADH + H+ (R00228, EC 1.2.1.10). Catalysed by acetaldehyde dehydrogenase / alcohol dehydrogenase: AH67_02055.
- Phosphoenolpyruvate <=> Oxaloacetate. Orthophosphate + Oxaloacetate <=> H2O + Phosphoenolpyruvate + CO2 (R00345, EC 4.1.1.31). Catalysed by phosphoenolpyruvate carboxylase: AH67_00335.
- Succinate <=> Succinyl-CoA. ATP + Succinate + CoA <=> ADP + Orthophosphate + Succinyl-CoA (R00405, EC 6.2.1.5). Catalysed by succinyl-CoA synthetase alpha subunit: AH67_04405; succinyl-CoA synthetase beta subunit: AH67_04410.
- 2-Oxoglutarate <=> Isocitrate. Isocitrate + NADP+ <=> 2-Oxoglutarate + CO2 + NADPH + H+ (R00267, EC 1.1.1.42). Catalysed by isocitrate dehydrogenase: AH67_04175.
- Isocitrate <=> cis-Aconitate. Isocitrate <=> cis-Aconitate + H2O (R01900, EC 4.2.1.3). Catalysed by aconitate hydratase: acnA (AH67_06160).
- cis-Aconitate <=> Citrate. Citrate <=> cis-Aconitate + H2O (R01325, EC 4.2.1.3). Catalysed by aconitate hydratase: acnA.
- Oxaloacetate + Acetyl-CoA <=> Citrate. Citrate + CoA <=> Acetyl-CoA + H2O + Oxaloacetate (R00351, EC 2.3.3.1). Catalysed by citrate synthase: AH67_02985.
- Isocitrate <=> Oxalosuccinate. Isocitrate + NADP+ <=> Oxalosuccinate + NADPH + H+ (R01899, EC 1.1.1.42). Catalysed by isocitrate dehydrogenase: AH67_04175.
- Oxalosuccinate <=> 2-Oxoglutarate. Oxalosuccinate <=> 2-Oxoglutarate + CO2 (R00268, EC 1.1.1.42). Catalysed by isocitrate dehydrogenase: AH67_04175.
- 2-Oxoglutarate <=> L-Glutamate. L-Glutamate + NADP+ + H2O <=> 2-Oxoglutarate + Ammonia + NADPH + H+ (R00248, EC 1.4.1.13, 1.4.1.4). Catalysed by glutamate dehydrogenase (NADP+): AH67_00050; glutamate synthase (NADPH) large chain: AH67_04810; glutamate synthase (NADPH) small chain: gltD (AH67_04805).
- D-Glycerate <=> 2-Phospho-D-glycerate. D-Glycerate + ATP <=> 2-Phospho-D-glycerate + ADP (R08572, EC 2.7.1.165). Catalysed by glycerate 2-kinase: AH67_06280.
- 2-Phospho-D-glycerate <=> Phosphoenolpyruvate. 2-Phospho-D-glycerate <=> Phosphoenolpyruvate + H2O (R00658, EC 4.2.1.11). Catalysed by enolase 1/2/3: eno (AH67_05625).
- Formate + Tetrahydrofolate <=> 10-Formyltetrahydrofolate. Tetrahydrofolate + Formate + ATP <=> ADP + Orthophosphate + 10-Formyltetrahydrofolate (R00943, EC 6.3.4.3). Catalysed by formate--tetrahydrofolate ligase: AH67_01180.
- 10-Formyltetrahydrofolate <=> 5,10-Methenyltetrahydrofolate. 5,10-Methenyltetrahydrofolate + H2O <=> 10-Formyltetrahydrofolate + H+ (R01655, EC 3.5.4.9). Catalysed by methylenetetrahydrofolate dehydrogenase (NADP+) / methenyltetrahydrofolate cyclohydrolase: AH67_05485.
- 5,10-Methenyltetrahydrofolate <=> 5,10-Methylenetetrahydrofolate. 5,10-Methylenetetrahydrofolate + NADP+ <=> 5,10-Methenyltetrahydrofolate + NADPH (R01220, EC 1.5.1.5). Catalysed by methylenetetrahydrofolate dehydrogenase (NADP+) / methenyltetrahydrofolate cyclohydrolase: AH67_05485.
- 5,10-Methylenetetrahydrofolate <=> 5-Methyltetrahydrofolate. 5-Methyltetrahydrofolate + NAD+ <=> 5,10-Methylenetetrahydrofolate + NADH + H+ (R07168, EC 1.5.1.54). Catalysed by methylenetetrahydrofolate reductase (NADH): AH67_04770.
- L-Aspartate <=> 4-Phospho-L-aspartate. ATP + L-Aspartate <=> ADP + 4-Phospho-L-aspartate (R00480, EC 2.7.2.4). Catalysed by aspartate kinase: AH67_01055.
- 4-Phospho-L-aspartate <=> L-Aspartate 4-semialdehyde. L-Aspartate 4-semialdehyde + Orthophosphate + NADP+ <=> 4-Phospho-L-aspartate + NADPH + H+ (R02291, EC 1.2.1.11). Catalysed by aspartate-semialdehyde dehydrogenase: AH67_01065.
- L-Ribulose 5-phosphate <=> D-Xylulose 5-phosphate (R05850, EC 5.1.3.4). Catalysed by L-ribulose-5-phosphate 4-epimerase: AH67_00310.
- (Z)-But-2-ene-1,2,3-tricarboxylate <=> (2S,3R)-3-Hydroxybutane-1,2,3-tricarboxylate. (2S,3R)-3-Hydroxybutane-1,2,3-tricarboxylate <=> (Z)-But-2-ene-1,2,3-tricarboxylate + H2O (R04425, EC 4.2.1.99). Catalysed by aconitate hydratase A / 2-methylisocitrate dehydratase: acnA.
- Ethylene glycol <=> Glycolaldehyde. Ethylene glycol + NAD+ <=> Glycolaldehyde + NADH + H+ (R01781, EC 1.1.1.77). Catalysed by lactaldehyde reductase: AH67_02640.
- Pyruvate <=> Phosphoenolpyruvate. ATP + Pyruvate <=> ADP + Phosphoenolpyruvate (R00200, EC 2.7.1.40). Catalysed by pyruvate kinase: AH67_05460.
- Pyruvate <=> Acetyl-CoA. Pyruvate + CoA + NAD+ <=> Acetyl-CoA + CO2 + NADH + H+ (R00209, EC 1.2.1.104). Catalysed by dihydrolipoyl dehydrogenase: AH67_03835.
- Pyruvate <=> Acetyl-CoA. Acetyl-CoA + Formate <=> CoA + Pyruvate (R00212, EC 2.3.1.54). Catalysed by formate C-acetyltransferase: AH67_05905.
- L-Glutamate <=> L-Glutamine. 2 L-Glutamate + NADP+ <=> L-Glutamine + 2-Oxoglutarate + NADPH + H+ (R00114, EC 1.4.1.13). Catalysed by glutamate synthase (NADPH) large chain: AH67_04810; glutamate synthase (NADPH) small chain: gltD.
- 2-Oxoglutarate <=> Succinyl-CoA. 2-Oxoglutarate + CoA + NAD+ <=> Succinyl-CoA + CO2 + NADH + H+ (R08549, EC 1.2.1.105). Catalysed by dihydrolipoyl dehydrogenase: AH67_03835.
- L-Glutamate <=> L-Glutamyl-tRNA(Glu). tRNA(Glu) + L-Glutamate + ATP <=> L-Glutamyl-tRNA(Glu) + Diphosphate + AMP (R05578, EC 6.1.1.17). Catalysed by glutamyl-tRNA synthetase: AH67_01210.
- 3-Phospho-D-glycerate <=> 3-Phosphonooxypyruvate. 3-Phospho-D-glycerate + NAD+ <=> 3-Phosphonooxypyruvate + NADH + H+ (R01513, EC 1.1.1.95). Catalysed by D-3-phosphoglycerate dehydrogenase / 2-oxoglutarate reductase: AH67_06530.
- D-Fructose 6-phosphate <=> D-Erythrose 4-phosphate. D-Fructose 6-phosphate + Orthophosphate <=> Acetyl phosphate + D-Erythrose 4-phosphate + H2O (R00761, EC 4.1.2.22). Catalysed by xylulose-5-phosphate/fructose-6-phosphate phosphoketolase: AH67_05110.
- D-Ribose 5-phosphate <=> 5-Phospho-alpha-D-ribose 1-diphosphate. ATP + D-Ribose 5-phosphate <=> AMP + 5-Phospho-alpha-D-ribose 1-diphosphate (R01049, EC 2.7.6.1). Catalysed by ribose-phosphate pyrophosphokinase: AH67_04045, AH67_08050.
- L-Serine <=> O-Acetyl-L-serine. L-Serine + Acetyl-CoA <=> O-Acetyl-L-serine + CoA (R00586, EC 2.3.1.30). Catalysed by serine O-acetyltransferase: AH67_07540.
- 2-Phospho-D-glycerate <=> 3-Phospho-D-glycerate (R01518, EC 5.4.2.11). Catalysed by 2,3-bisphosphoglycerate-dependent phosphoglycerate mutase: AH67_02465, AH67_04090.
- alpha-D-Glucose 6-phosphate <=> beta-D-Fructose 6-phosphate (R02740, EC 5.3.1.9). Catalysed by glucose-6-phosphate isomerase: AH67_01530.
- L-Aspartate 4-semialdehyde <=> (2S,4S)-4-Hydroxy-2,3,4,5-tetrahydrodipicolinate. L-Aspartate 4-semialdehyde + Pyruvate <=> (2S,4S)-4-Hydroxy-2,3,4,5-tetrahydrodipicolinate + H2O (R10147, EC 4.3.3.7). Catalysed by 4-hydroxy-tetrahydrodipicolinate synthase: AH67_07215.
- Ammonia <=> L-Glutamine. ATP + L-Glutamate + Ammonia <=> ADP + Orthophosphate + L-Glutamine (R00253, EC 6.3.1.2). Catalysed by glutamine synthetase: AH67_03825, AH67_06580.
- O-Succinyl-L-homoserine + Hydrogen sulfide <=> L-Homocysteine + Succinate (R01288, EC 2.5.1.48). Catalysed by cystathionine gamma-synthase: AH67_03190.
- D-Glucose 1-phosphate <=> UDP-glucose. UTP + D-Glucose 1-phosphate <=> Diphosphate + UDP-glucose (R00289, EC 2.7.7.9). Catalysed by UTP--glucose-1-phosphate uridylyltransferase: AH67_04365.
- UDP-glucose <=> UDP-glucuronate. UDP-glucose + H2O + 2 NAD+ <=> UDP-glucuronate + 2 NADH + 2 H+ (R00286, EC 1.1.1.22). Catalysed by UDPglucose 6-dehydrogenase: AH67_07490.
- O-Phospho-L-serine <=> L-Serine. O-Phospho-L-serine + H2O <=> L-Serine + Orthophosphate (R00582, EC 3.1.3.3). Catalysed by phosphoserine phosphatase: AH67_03510.
- Ethanol <=> Acetaldehyde. Ethanol + NAD+ <=> Acetaldehyde + NADH + H+ (R00754, EC 1.1.1.1). Catalysed by acetaldehyde dehydrogenase / alcohol dehydrogenase: AH67_02055.
- D-Fructose 1-phosphate <=> Glycerone phosphate. D-Fructose 1-phosphate <=> Glycerone phosphate + D-Glyceraldehyde (R02568, EC 4.1.2.13). Catalysed by fructose-bisphosphate aldolase, class II: AH67_00625.
- alpha-D-Glucose <=> beta-D-Glucose (R01602, EC 5.1.3.3). Catalysed by aldose 1-epimerase: AH67_06365.
- beta-D-Glucose <=> beta-D-Glucose 6-phosphate. Polyphosphate + beta-D-Glucose <=> Polyphosphate + beta-D-Glucose 6-phosphate (R02187, EC 2.7.1.63). Catalysed by polyphosphate glucokinase: AH67_03780.
- alpha-D-Glucose <=> alpha-D-Glucose 6-phosphate. Polyphosphate + alpha-D-Glucose <=> Polyphosphate + alpha-D-Glucose 6-phosphate (R02189, EC 2.7.1.63). Catalysed by polyphosphate glucokinase: AH67_03780.
- D-Glucose 1-phosphate <=> alpha-D-Glucose 6-phosphate (R00959, EC 5.4.2.2). Catalysed by phosphoglucomutase: AH67_02315.
- Butanal <=> Butanoyl-CoA. Butanal + CoA + NAD+ <=> Butanoyl-CoA + NADH + H+ (R01172, EC 1.2.1.10). Catalysed by acetaldehyde dehydrogenase / alcohol dehydrogenase: AH67_02055.
- Pyridoxine <=> Pyridoxal. Pyridoxine + NADP+ <=> Pyridoxal + NADPH + H+ (R01708, EC 1.1.1.65). Catalysed by pyridoxine 4-dehydrogenase: AH67_01785.
- L-Homoserine <=> O-Phospho-L-homoserine. ATP + L-Homoserine <=> ADP + O-Phospho-L-homoserine (R01771, EC 2.7.1.39). Catalysed by homoserine kinase: AH67_07695.
- O-Phospho-L-homoserine <=> L-Threonine. O-Phospho-L-homoserine + H2O <=> L-Threonine + Orthophosphate (R01466, EC 4.2.3.1). Catalysed by threonine synthase: AH67_04025.
- L-Threonine <=> Glycine. L-Threonine <=> Glycine + Acetaldehyde (R00751, EC 4.1.2.48). Catalysed by threonine aldolase: AH67_03405.
- L-Homoserine <=> L-Aspartate 4-semialdehyde. L-Homoserine + NAD+ <=> L-Aspartate 4-semialdehyde + NADH + H+ (R01773, EC 1.1.1.3). Catalysed by homoserine dehydrogenase: AH67_07700.
- L-Homoserine <=> L-Aspartate 4-semialdehyde. L-Homoserine + NADP+ <=> L-Aspartate 4-semialdehyde + NADPH + H+ (R01775, EC 1.1.1.3). Catalysed by homoserine dehydrogenase: AH67_07700.
- L-Homoserine <=> O-Succinyl-L-homoserine. Succinyl-CoA + L-Homoserine <=> CoA + O-Succinyl-L-homoserine (R01777, EC 2.3.1.46). Catalysed by homoserine O-succinyltransferase/O-acetyltransferase: AH67_07795.
- (S)-Lactate <=> Pyruvate. (S)-Lactate + NAD+ <=> Pyruvate + NADH + H+ (R00703, EC 1.1.1.27). Catalysed by L-lactate dehydrogenase: AH67_01725, AH67_06555.
- N-Succinyl-LL-2,6-diaminoheptanedioate <=> LL-2,6-Diaminoheptanedioate. N-Succinyl-LL-2,6-diaminoheptanedioate + H2O <=> Succinate + LL-2,6-Diaminoheptanedioate (R02734, EC 3.5.1.18). Catalysed by succinyl-diaminopimelate desuccinylase: AH67_01565.
- LL-2,6-Diaminoheptanedioate <=> meso-2,6-Diaminoheptanedioate (R02735, EC 5.1.1.7). Catalysed by diaminopimelate epimerase: AH67_06795.
- meso-2,6-Diaminoheptanedioate <=> L-Lysine. meso-2,6-Diaminoheptanedioate <=> L-Lysine + CO2 (R00451, EC 4.1.1.20). Catalysed by diaminopimelate decarboxylase: AH67_07705.
- 2-Carboxy-2,5-dihydro-5-oxofuran-2-acetate <=> 2-Oxo-2,3-dihydrofuran-5-acetate. 2-Carboxy-2,5-dihydro-5-oxofuran-2-acetate <=> 2-Oxo-2,3-dihydrofuran-5-acetate + CO2 (R03470, EC 4.1.1.44). Catalysed by 4-carboxymuconolactone decarboxylase: AH67_00605.
- O-Phospho-L-serine <=> 3-Phosphonooxypyruvate. O-Phospho-L-serine + 2-Oxoglutarate <=> 3-Phosphonooxypyruvate + L-Glutamate (R04173, EC 2.6.1.52). Catalysed by phosphoserine aminotransferase: AH67_02500.
- 2,3,4,5-Tetrahydrodipicolinate <=> (2S,4S)-4-Hydroxy-2,3,4,5-tetrahydrodipicolinate. 2,3,4,5-Tetrahydrodipicolinate + NAD+ + H2O <=> (2S,4S)-4-Hydroxy-2,3,4,5-tetrahydrodipicolinate + NADH + H+ (R04198, EC 1.17.1.8). Catalysed by 4-hydroxy-tetrahydrodipicolinate reductase: AH67_07220.
- 2,3,4,5-Tetrahydrodipicolinate <=> (2S,4S)-4-Hydroxy-2,3,4,5-tetrahydrodipicolinate. 2,3,4,5-Tetrahydrodipicolinate + NADP+ + H2O <=> (2S,4S)-4-Hydroxy-2,3,4,5-tetrahydrodipicolinate + NADPH + H+ (R04199, EC 1.17.1.8). Catalysed by 4-hydroxy-tetrahydrodipicolinate reductase: AH67_07220.
- 2,3,4,5-Tetrahydrodipicolinate <=> N-Succinyl-2-L-amino-6-oxoheptanedioate. Succinyl-CoA + 2,3,4,5-Tetrahydrodipicolinate + H2O <=> CoA + N-Succinyl-2-L-amino-6-oxoheptanedioate (R04365, EC 2.3.1.117). Catalysed by 2,3,4,5-tetrahydropyridine-2,6-dicarboxylate N-succinyltransferase: AH67_02995.
- N-Succinyl-LL-2,6-diaminoheptanedioate <=> N-Succinyl-2-L-amino-6-oxoheptanedioate. N-Succinyl-LL-2,6-diaminoheptanedioate + 2-Oxoglutarate <=> N-Succinyl-2-L-amino-6-oxoheptanedioate + L-Glutamate (R04475, EC 2.6.1.17). Catalysed by acetylornithine/N-succinyldiaminopimelate aminotransferase: AH67_03950.
- Chloroacetic acid <=> Glycolate. Chloroacetic acid + H2O <=> Glycolate + Hydrochloric acid (R05287, EC 3.8.1.2). Catalysed by 2-haloacid dehalogenase: AH67_02345, AH67_04705.
- trans-3-Chloro-2-propene-1-ol <=> trans-3-Chloroallyl aldehyde. trans-3-Chloro-2-propene-1-ol + NAD+ <=> trans-3-Chloroallyl aldehyde + NADH + H+ (R05233, EC 1.1.1.1). Catalysed by acetaldehyde dehydrogenase / alcohol dehydrogenase: AH67_02055.
- cis-3-Chloro-2-propene-1-ol <=> cis-3-Chloroallyl aldehyde. cis-3-Chloro-2-propene-1-ol + NAD+ <=> cis-3-Chloroallyl aldehyde + NADH + H+ (R05234, EC 1.1.1.1). Catalysed by acetaldehyde dehydrogenase / alcohol dehydrogenase: AH67_02055.
- 1-Hydroxymethylnaphthalene <=> 1-Naphthaldehyde. 1-Hydroxymethylnaphthalene + NAD+ <=> 1-Naphthaldehyde + NADH + H+ (R06917, EC 1.1.1.1). Catalysed by acetaldehyde dehydrogenase / alcohol dehydrogenase: AH67_02055.
- (2-Naphthyl)methanol <=> 2-Naphthaldehyde. (2-Naphthyl)methanol + NAD+ <=> 2-Naphthaldehyde + NADH + H+ (R06927, EC 1.1.1.1). Catalysed by acetaldehyde dehydrogenase / alcohol dehydrogenase: AH67_02055.

This pathway is Microbial metabolism in diverse environments - Bifidobacterium pseudolongum.
KEGG pathway bpsp01120
Class: Pathway map

## Modules complete in this genome
- Pentose phosphate pathway, non-oxidative phase, fructose-6P => ribose-5P (M00007)
- Phosphate acetyltransferase-acetate kinase pathway, acetyl-CoA => acetate (M00579)
